Reactions with no subsystem in Pseudothermotoga thermarum DSM 5069 (part 2 of 2)
Subsystem of KBase model GCF_000217815.1, a genome-scale metabolic model of Pseudothermotoga thermarum DSM 5069. It holds 186 reactions and 147 genes.

88. 6-methyl-3-hydroxy-octanoyl-ACP hydro-lyase (rxn05365_c0), EC 4.2.1.0
   6-methyl-3-hydroxy-octanoyl-ACP → H2O + 6-methyl-trans-oct-2-enoyl-ACP  (cytosol)

89. 6-methyl-trans-oct-2-enoyl-ACP:NADP+ oxidoreductase (A-specific) (rxn05366_c0), EC 1.3.1.0
   NADPH + H+ + 6-methyl-trans-oct-2-enoyl-ACP → NADP + 6-methyl-octanoyl-ACP  (cytosol)

90. 6-methyl-octanoyl-ACP:malonyl-[acyl-carrier-protein] C-acyltransferase (decarboxylating) (rxn05367_c0), EC 2.3.1.0
   Malonyl-acyl-carrierprotein- + 6-methyl-octanoyl-ACP → CO2 + ACP + 8-methyl-3-oxo-decanoyl-ACP  (cytosol)
   Genes: THETH_RS06300 and THETH_RS04135 and THETH_RS06355

91. 8-methyl-3-oxo-decanoyl-ACP:NADP+ oxidoreductase (rxn05368_c0), EC 1.1.1.0
   NADPH + H+ + 8-methyl-3-oxo-decanoyl-ACP ⇌ NADP + 8-methyl-3-hydroxy-decanoyl-ACP  (cytosol)
   Genes: THETH_RS06310

92. 8-methyl-3-hydroxy-decanoyl-ACP hydro-lyase (rxn05369_c0), EC 4.2.1.0
   8-methyl-3-hydroxy-decanoyl-ACP → H2O + 8-methyl-trans-dec-2-enoyl-ACP  (cytosol)

93. 8-methyl-trans-dec-2-enoyl-ACP:NADP+ oxidoreductase (A-specific) (rxn05370_c0), EC 1.3.1.0
   NADPH + H+ + 8-methyl-trans-dec-2-enoyl-ACP → NADP + 8-methyl-decanoyl-ACP  (cytosol)

94. 8-methyl-decanoyl-ACP:malonyl-[acyl-carrier-protein] C-acyltransferase (decarboxylating) (rxn05371_c0), EC 2.3.1.0
   Malonyl-acyl-carrierprotein- + 8-methyl-decanoyl-ACP → CO2 + ACP + 10-methyl-3-oxo-dodecanoyl-ACP  (cytosol)
   Genes: THETH_RS06355 and THETH_RS06300 and THETH_RS04135

95. 10-methyl-3-oxo-dodecanoyl-ACP:NADP+ oxidoreductase (rxn05372_c0), EC 1.1.1.0
   NADPH + H+ + 10-methyl-3-oxo-dodecanoyl-ACP ⇌ NADP + 10-methyl-3-hydroxy-dodecanoyl-ACP  (cytosol)
   Genes: THETH_RS06310

96. 10-methyl-3-hydroxy-dodecanoyl-ACP hydro-lyase (rxn05373_c0), EC 4.2.1.0
   10-methyl-3-hydroxy-dodecanoyl-ACP → H2O + 10-methyl-trans-dodec-2-enoyl-ACP  (cytosol)

97. 10-methyl-trans-dodec-2-enoyl-ACP:NADP+ oxidoreductase (A-specific) (rxn05374_c0), EC 1.3.1.0
   NADPH + H+ + 10-methyl-trans-dodec-2-enoyl-ACP → NADP + 10-methyl-dodecanoyl-ACP  (cytosol)

98. 10-methyl-dodecanoyl-ACP:malonyl-[acyl-carrier-protein] C-acyltransferase (decarboxylating) (rxn05375_c0), EC 2.3.1.0
   Malonyl-acyl-carrierprotein- + 10-methyl-dodecanoyl-ACP → CO2 + ACP + 12-methyl-3-oxo-tetra-decanoyl-ACP  (cytosol)
   Genes: THETH_RS06300 and THETH_RS04135 and THETH_RS06355

99. 12-methyl-3-oxo-tetra-decanoyl-ACP:NADP+ oxidoreductase (rxn05376_c0), EC 1.1.1.0
   NADPH + H+ + 12-methyl-3-oxo-tetra-decanoyl-ACP ⇌ NADP + 12-methyl-3-hydroxy-tetra-decanoyl-ACP  (cytosol)
   Genes: THETH_RS06310

100. 12-methyl-3-hydroxy-tetra-decanoyl-ACP hydro-lyase (rxn05377_c0), EC 4.2.1.0
   12-methyl-3-hydroxy-tetra-decanoyl-ACP → H2O + 12-methyl-trans-tetra-dec-2-enoyl-ACP  (cytosol)

101. 12-methyl-trans-tetra-dec-2-enoyl-ACP:NAD+ oxidoreductase (A-specific) (rxn05437_c0), EC 1.3.1.0
   NADH + H+ + 12-methyl-trans-tetra-dec-2-enoyl-ACP → NAD + 12-methyl-tetra-decanoyl-ACP  (cytosol)

102. 12-methyl-tetra-decanoyl-ACP:malonyl-[acyl-carrier-protein] C-acyltransferase (decarboxylating) (rxn05379_c0), EC 2.3.1.0
   Malonyl-acyl-carrierprotein- + 12-methyl-tetra-decanoyl-ACP → CO2 + ACP + 14-methyl-3-oxo-hexa-decanoyl-ACP  (cytosol)
   Genes: THETH_RS06355 and THETH_RS06300 and THETH_RS04135

103. 14-methyl-3-oxo-hexa-decanoyl-ACP:NADP+ oxidoreductase (rxn05380_c0), EC 1.1.1.0
   NADPH + H+ + 14-methyl-3-oxo-hexa-decanoyl-ACP ⇌ NADP + 14-methyl-3-hydroxy-hexa-decanoyl-ACP  (cytosol)
   Genes: THETH_RS06310

104. 14-methyl-3-hydroxy-hexa-decanoyl-ACP hydro-lyase (rxn05381_c0), EC 4.2.1.0
   14-methyl-3-hydroxy-hexa-decanoyl-ACP → H2O + 14-methyl-trans-hexa-dec-2-enoyl-ACP  (cytosol)

105. 14-methyl-trans-hexa-dec-2-enoyl-ACP:NADP+ oxidoreductase (A-specific) (rxn05382_c0), EC 1.3.1.0
   NADPH + H+ + 14-methyl-trans-hexa-dec-2-enoyl-ACP → NADP + 14-methyl-hexa-decanoyl-ACP  (cytosol)

106. DNA replication (rxn13783_c0)
   → DNA replication  (cytosol)
   Genes: THETH_RS04405 and THETH_RS02950 and THETH_RS01205 and THETH_RS01305 and THETH_RS00010 and THETH_RS07930 and THETH_RS00930 and THETH_RS09970 and THETH_RS01020 and THETH_RS07935 and THETH_RS09890 and THETH_RS06250 and THETH_RS03030 and THETH_RS04600 and THETH_RS09745

107. rxn12008 (rxn12008_c0), EC 2.5.1.-
   Isopentenyldiphosphate + all-trans-Heptaprenyl diphosphate → PPi + H+ + Farnesylfarnesylgeraniol  (cytosol)
   Genes: THETH_RS08775
   KEGG R05611

108. aminopeptidase (rxn12637_c0), EC 3.4.13.18
   H2O + gly-asp-L ⇌ Glycine + L-Aspartate  (cytosol)
   Genes: THETH_RS03645 or THETH_RS07970

109. Gly-Phe aminopeptidase (rxn12846_c0), EC 3.4.11.2
   H2O + Gly-Phe ⇌ Glycine + L-Phenylalanine  (cytosol)
   Genes: THETH_RS03645 or THETH_RS07970

110. aminopeptidase (rxn12641_c0), EC 3.4.13.18
   H2O + L-alanylglycine ⇌ Glycine + L-Alanine  (cytosol)
   Genes: THETH_RS03645 or THETH_RS07970

111. Gly-Try aminopeptidase (rxn12847_c0), EC 3.4.11.2
   H2O + Gly-Tyr ⇌ Glycine + L-Tyrosine  (cytosol)
   Genes: THETH_RS03645 or THETH_RS07970

112. aminopeptidase (rxn12646_c0), EC 3.4.13.18
   H2O + Gly-Gln ⇌ Glycine + L-Glutamine  (cytosol)
   Genes: THETH_RS03645 or THETH_RS07970

113. Gly-Cys aminopeptidase (rxn12844_c0), EC 3.4.11.2
   H2O + Gly-Cys ⇌ Glycine + L-Cysteine  (cytosol)
   Genes: THETH_RS03645 or THETH_RS07970

114. methionyl aminopeptidase (rxn12634_c0)
   H2O + gly-glu-L ⇌ L-Glutamate + Glycine  (cytosol)
   Genes: THETH_RS03645 or THETH_RS07970

115. 10-Formyltetrahydrofolate:L-glutamate ligase (ADP-forming) (rxn01210_c0), EC 6.3.2.12, 6.3.2.17
   ATP + L-Glutamate + 10-Formyltetrahydrofolate → ADP + Phosphate + H+ + 10-Formyl-THF-L-glutamate  (cytosol)
   Genes: THETH_RS09940
   KEGG R01654

116. methionyl aminopeptidase (rxn12640_c0)
   H2O + ala-L-glu-L ⇌ L-Glutamate + L-Alanine  (cytosol)
   Genes: THETH_RS03645 or THETH_RS07970

117. 4-Hydroxy-L-glutamate:2-oxoglutarate aminotransferase (rxn02339_c0), EC 2.6.1.23
   2-Oxoglutarate + 4-Hydroxy-L-glutamate ⇌ L-Glutamate + 4-Hydroxy-2-oxoglutarate  (cytosol)
   Genes: THETH_RS06440 and THETH_RS04440
   KEGG R03266

118. methionyl aminopeptidase (rxn12644_c0)
   H2O + ala-L-Thr-L ⇌ L-Alanine + L-Threonine  (cytosol)
   Genes: THETH_RS03645 or THETH_RS07970

119. aminopeptidase (rxn12639_c0), EC 3.4.13.18
   H2O + Ala-Gln ⇌ L-Alanine + L-Glutamine  (cytosol)
   Genes: THETH_RS03645 or THETH_RS07970

120. aminopeptidase (rxn12633_c0), EC 3.4.13.18
   H2O + ala-L-asp-L ⇌ L-Alanine + L-Aspartate  (cytosol)
   Genes: THETH_RS03645 or THETH_RS07970

121. aminopeptidase (rxn12642_c0), EC 3.4.13.18
   H2O + Ala-His ⇌ L-Alanine + L-Histidine  (cytosol)
   Genes: THETH_RS03645 or THETH_RS07970

122. methionyl aminopeptidase (rxn12636_c0)
   H2O + H+ + met-L-ala-L ⇌ L-Alanine + L-Methionine  (cytosol)
   Genes: THETH_RS03645 or THETH_RS07970

123. aminopeptidase (rxn12635_c0), EC 3.4.13.18
   H2O + Gly-Met ⇌ Glycine + L-Methionine  (cytosol)
   Genes: THETH_RS03645 or THETH_RS07970

124. Gly-Leu aminopeptidase (rxn12845_c0), EC 3.4.11.2
   H2O + Gly-Leu ⇌ Glycine + L-Leucine  (cytosol)
   Genes: THETH_RS03645 or THETH_RS07970

125. methionyl aminopeptidase (rxn12645_c0)
   H2O + gly-asn-L ⇌ Glycine + L-Asparagine  (cytosol)
   Genes: THETH_RS03645 or THETH_RS07970

126. Aspartate oxidase (rxn05227_c0)
   FAD + L-Aspartate → FADH2 + Iminoaspartate  (cytosol)

127. 4-methyl-pentanoyl-ACP:malonyl-[acyl-carrier-protein] C-acyltransferase (decarboxylating) (rxn05413_c0), EC 2.3.1.0
   Malonyl-acyl-carrierprotein- + 4-methyl-pentanoyl-ACP → CO2 + ACP + 6-methyl-3-oxo-heptanoyl-ACP  (cytosol)
   Genes: THETH_RS06300 and THETH_RS04135 and THETH_RS06355

128. 6-methyl-3-oxo-heptanoyl-ACP:NADP+ oxidoreductase (rxn05414_c0), EC 1.1.1.0
   NADPH + H+ + 6-methyl-3-oxo-heptanoyl-ACP ⇌ NADP + 6-methyl-3-hydroxy-heptanoyl-ACP  (cytosol)
   Genes: THETH_RS06310

129. NAD kinase (dTTP) (rxn10060_c0), EC 2.7.1.23
   NAD + TTP ⇌ NADP + H+ + dTDP  (cytosol)
   Genes: THETH_RS02790

130. palmitoyl-lipoteichoic acid synthesis (n=24), linked, N-acetylglucosamine substituted (rxn10307_c0), EC 2.7.8.-
   24 UDP-N-acetylglucosamine + Palmitoyllipoteichoic acid (n=24), linked, unsubstituted ⇌ 24 UDP + Palmitoyllipoteichoic acid (n=24), linked, N-acetyl-D-glucosamine  (cytosol)
   Genes: THETH_RS03095

131. methionyl aminopeptidase (rxn12638_c0)
   H2O + gly-pro-L → Glycine + L-Proline  (cytosol)
   Genes: THETH_RS03645 or THETH_RS07970

132. 6-methyl-heptanoyl-ACP:malonyl-[acyl-carrier-protein] C-acyltransferase (decarboxylating) (rxn05417_c0), EC 2.3.1.0
   Malonyl-acyl-carrierprotein- + 6-methyl-heptanoyl-ACP → CO2 + ACP + 8-methyl-3-oxo-nonanoyl-ACP  (cytosol)
   Genes: THETH_RS06300 and THETH_RS04135 and THETH_RS06355

133. 8-methyl-3-oxo-nonanoyl-ACP:NADP+ oxidoreductase (rxn05418_c0), EC 1.1.1.0
   NADPH + H+ + 8-methyl-3-oxo-nonanoyl-ACP ⇌ NADP + 8-methyl-3-hydroxy-nonanoyl-ACP  (cytosol)
   Genes: THETH_RS06310

134. pyruvate ferredoxin oxidoreductase (rxn05938_c0), EC 1.2.7.1
   CO2 + Acetyl-CoA + H+ + Reducedferredoxin ⇌ CoA + Pyruvate + Oxidizedferredoxin  (cytosol)
   Genes: THETH_RS09175 or THETH_RS09190 or THETH_RS09185 or THETH_RS09180

135. 2-Acetolactate pyruvate-lyase (carboxylating) (rxn02185_c0), EC 2.2.1.6
   TPP + ALCTT ⇌ Pyruvate + 2-Hydroxyethyl-ThPP  (cytosol)
   Genes: THETH_RS01000 and THETH_RS00995
   KEGG R03050

136. (S)-2-Aceto-2-hydroxybutanoate pyruvate-lyase (carboxylating) (rxn03194_c0), EC 2.2.1.6
   2-Oxobutyrate + 2-Hydroxyethyl-ThPP ⇌ TPP + 2-Aceto-2-hydroxybutanoate  (cytosol)
   Genes: THETH_RS01000 and THETH_RS00995
   KEGG R04673

137. anteisopentadecanoyl-lipoteichoic acid synthesis (n=24), linked, N-acetylglucosamine substituted (rxn10314_c0), EC 2.7.8.-
   24 UDP-N-acetylglucosamine + Anteisopentadecanoyllipoteichoic acid (n=24), linked, unsubstituted ⇌ 24 UDP + Anteisopentadecanoyllipoteichoic acid (n=24), linked, N-acetyl-D-glucosamine  (cytosol)
   Genes: THETH_RS03095

138. NCAIR synthetase and NCAIR mutase (rxn05229_c0)
   ATP + H2CO3 + AIR → ADP + Phosphate + H+ + 5'-Phosphoribosyl-4-carboxy-5-aminoimidazole  (cytosol)
   Genes: THETH_RS00950 and THETH_RS02290

139. 4-amino-5-hydroxymethyl-2-methylpyrimidine synthetase (rxn09997_c0)
   H2O + AIR ⇌ 0.5 O2 + Phosphate + H+ + Glycolaldehyde + Toxopyrimidine  (cytosol)
   Genes: THETH_RS06970

140. Ethanolamine:oxygen oxidoreductase (deaminating) (rxn01072_c0), EC 1.4.3.8
   NH3 + H2O2 + Glycolaldehyde → H2O + O2 + Aminoethanol  (cytosol)
   KEGG R01469

141. Acetyl-CoA:carbon-dioxide ligase (ADP-forming) (rxn06673_c0), EC 6.4.1.2
   Acetyl-CoA + Carboxybiotin-carboxyl-carrier protein → Malonyl-CoA + Holo-[carboxylase]  (cytosol)
   Genes: THETH_RS01470
   KEGG R04386

142. guanylate kinase (GMP:dATP) (rxn09562_c0)
   H+ + dATP + GMP ⇌ GDP + dADP  (cytosol)
   Genes: THETH_RS00295

143. RNA transcription (rxn13784_c0)
   → RNA transcription  (cytosol)
   Genes: THETH_RS03875 and THETH_RS04380 and THETH_RS09885 and THETH_RS01565 and THETH_RS06550 and THETH_RS03195 and THETH_RS04375 and THETH_RS03990 and THETH_RS04765 and THETH_RS03620

144. alpha-N-arabinofuranosidase (rxn09988_c0), EC 3.2.1.55
   2 H2O + Arabinan → 3 L-Arabinose  (cytosol)
   Genes: THETH_RS05690 and THETH_RS05685

145. aldehyde dehydrogenase (aminoacetaldehyde, NAD) (rxn05735_c0)
   H2O + NAD + Aminoacetaldehyde → NADH + Glycine + 2 H+  (cytosol)
   Genes: THETH_RS08855

146. aminopeptidase (rxn12643_c0), EC 3.4.13.18
   H2O + Ala-Leu → L-Alanine + L-Leucine  (cytosol)
   Genes: THETH_RS03645 or THETH_RS07970

147. Protein biosynthesis (rxn13782_c0)
   → Protein biosynthesis  (cytosol)
   Genes: THETH_RS03715 and THETH_RS04315 and THETH_RS09895 and THETH_RS09865 and THETH_RS09710 and THETH_RS04310 and THETH_RS08625 and THETH_RS03775 and THETH_RS03755 and THETH_RS03055 and THETH_RS04005 and THETH_RS09935 and THETH_RS02770 and THETH_RS03700 and THETH_RS01940 and THETH_RS07410 and THETH_RS03635 and THETH_RS03710 and THETH_RS03760 and THETH_RS09960 and THETH_RS01570 and THETH_RS09415 and THETH_RS04635 and THETH_RS03730 and THETH_RS09795 and THETH_RS09370 and THETH_RS04370 and THETH_RS03630 and THETH_RS04365 and THETH_RS03740 and THETH_RS08395 and THETH_RS09790 and THETH_RS08975 and THETH_RS07940 and THETH_RS03860 and THETH_RS07400 and THETH_RS03980 and THETH_RS03745 and THETH_RS03695 and THETH_RS03735 and THETH_RS09915 and THETH_RS06105 and THETH_RS03690 and THETH_RS03685 and THETH_RS03060 and THETH_RS03670 and THETH_RS03865 and THETH_RS05225 and THETH_RS03625 and THETH_RS03680 and THETH_RS05415 and THETH_RS08950 and THETH_RS04755 and THETH_RS03665 and THETH_RS03750 and THETH_RS03705 and THETH_RS00450 and THETH_RS00320 and THETH_RS03190 and THETH_RS04335 and THETH_RS03165 and THETH_RS03660 and THETH_RS03720 and THETH_RS05310 and THETH_RS03780 and THETH_RS03725 and THETH_RS01660 and THETH_RS00935 and THETH_RS09900 and THETH_RS00180 and THETH_RS04750 and THETH_RS03675 and THETH_RS09905 and THETH_RS04360 and THETH_RS03615

148. 12-methyl-tridecanoyl-ACP:malonyl-[acyl-carrier-protein] C-acyltransferase (decarboxylating) (rxn05429_c0), EC 2.3.1.0
   Malonyl-acyl-carrierprotein- + 12-methyl-tridecanoyl-ACP → CO2 + ACP + 14-methyl-3-oxo-pentadecanoyl-ACP  (cytosol)
   Genes: THETH_RS06355 and THETH_RS06300 and THETH_RS04135

149. 14-methyl-3-oxo-pentadecanoyl-ACP:NADP+ oxidoreductase (rxn05430_c0), EC 1.1.1.0
   NADPH + H+ + 14-methyl-3-oxo-pentadecanoyl-ACP ⇌ NADP + 14-methyl-3-hydroxy-pentadecanoyl-ACP  (cytosol)
   Genes: THETH_RS06310

150. teichuronic acid (n=45), unlinked, GalNAc-GlcA repeated (rxn09996_c0)
   45 UDPglucuronate + 45 UDP-N-acetyl-D-galactosamine ⇌ 45 UDP + 45 UMP + teichuronic acid (GlcA + GalNac, 45 repeating unit)  (cytosol)
   Genes: THETH_RS08115

151. 2-Acetolactate methylmutase (rxn02187_c0), EC 5.4.99.3
   ALCTT ⇌ 2-Oxo-3-hydroxyisovalerate  (cytosol)
   Genes: THETH_RS00990
   KEGG R03052

152. 3-Oxooctodecanoyl-ACP:malonyl-[acyl-carrier-protein] C-acyltransferase (decarboxylating) (rxn05460_c0), EC 2.3.1.0
   hexadecanoyl-acp + Malonyl-acyl-carrierprotein- → CO2 + ACP + 3-Oxooctodecanoyl-ACP  (cytosol)
   Genes: THETH_RS06355 and THETH_RS06300 and THETH_RS04135

153. 3-Hydroxyoctodecanoyl-ACP:NADP+ oxidoreductase (rxn05461_c0), EC 1.1.1.0
   NADPH + H+ + 3-Oxooctodecanoyl-ACP ⇌ NADP + 3-Hydroxyoctodecanoyl-ACP  (cytosol)
   Genes: THETH_RS06310

154. isopentadecanoyl-lipoteichoic acid synthesis (n=24), linked, N-acetylglucosamine substituted (rxn10313_c0), EC 2.7.8.-
   24 UDP-N-acetylglucosamine + Isopentadecanoyllipoteichoic acid (n=24), linked, unsubstituted ⇌ 24 UDP + Isopentadecanoyllipoteichoic acid (n=24), linked, N-acetyl-D-glucosamine  (cytosol)
   Genes: THETH_RS03095

155. rxn04132 (rxn04132_c0)
   H2O + 5-Hydroxyisourate → CO2 + H+ + (R)-Allantoin  (cytosol)
   KEGG R06063

156. D-mannose-6-phosphate aldose-ketose-isomerase (rxn00559_c0), EC 5.3.1.8
   D-mannose-6-phosphate ⇌ D-fructose-6-phosphate  (cytosol)
   Genes: THETH_RS05370
   KEGG R00772

157. ATP:D-fructose 6-phosphotransferase (rxn00547_c0), EC 2.7.1.1, 2.7.1.4
   ATP + D-Fructose ⇌ ADP + H+ + D-fructose-6-phosphate  (cytosol)
   Genes: THETH_RS07335
   KEGG R00760

158. D-glucose-6-phosphate aldose-ketose-isomerase (rxn00558_c0), EC 5.3.1.9
   D-glucose-6-phosphate ⇌ D-fructose-6-phosphate  (cytosol)
   Genes: THETH_RS01670
   KEGG R00771

159. isoheptadecanoyl-lipoteichoic acid synthesis (n=24), linked, N-acetylglucosamine substituted (rxn10310_c0), EC 2.7.8.-
   24 UDP-N-acetylglucosamine + Isoheptadecanoyllipoteichoic acid (n=24), linked, unsubstituted ⇌ 24 UDP + Isoheptadecanoyllipoteichoic acid (n=24), linked, N-acetyl-D-glucosamine  (cytosol)
   Genes: THETH_RS03095

160. beta-glucosidase (methyl-alpha-D-glucoside) (rxn09978_c0), EC 3.2.1.21
   H2O + alpha-Methyl-D-glucoside ⇌ D-Glucose + Methanol  (cytosol)
   Genes: THETH_RS05120 and THETH_RS08575

161. D-glucose aldose-ketose-isomerase (rxn00223_c0), EC 5.3.1.5
   D-Glucose ⇌ D-Fructose  (cytosol)
   Genes: THETH_RS00785
   KEGG R00307

162. beta-glucosidase (rxn09979_c0), EC 3.2.1.21
   H2O + beta-Methylglucoside ⇌ D-Glucose + Methanol  (cytosol)
   Genes: THETH_RS05120 and THETH_RS08575

163. Glycerone phosphate phosphohydrolase (alkaline optimum) (rxn00743_c0), EC 3.1.3.1, 3.1.3.2
   H2O + Glycerone-phosphate → Phosphate + Glycerone  (cytosol)
   Genes: THETH_RS08045
   KEGG R01010

164. glycerol-3-phosphate: acyl-coa acyltransferase (16:0) (rxn10202_c0), EC 2.3.1.15
   H+ + Glycerol-3-phosphate + Palmitoyl-CoA → CoA + 1-hexadecanoyl-sn-glycerol 3-phosphate  (cytosol)
   Genes: THETH_RS00175 and THETH_RS01600

165. palmitoyl-1-acylglycerol-3-phosphate O-acyltransferase (rxn10211_c0), EC 2.3.1.51
   Palmitoyl-CoA + 1-hexadecanoyl-sn-glycerol 3-phosphate → CoA + 1,2-dihexadecanoyl-sn-glycerol 3-phosphate  (cytosol)
   Genes: THETH_RS08785

166. stearoyl-lipoteichoic acid synthesis (n=24), linked, N-acetylglucosamine substituted (rxn10309_c0), EC 2.7.8.-
   24 UDP-N-acetylglucosamine + Stearoyllipoteichoic acid (n=24), linked, unsubstituted ⇌ 24 UDP + Stearoyllipoteichoic acid (n=24), linked, N-acetyl-D-glucosamine  (cytosol)
   Genes: THETH_RS03095

167. Dihydrolipoamide:NAD+ oxidoreductase (rxn01241_c0), EC 1.8.1.4
   NAD + Dihydrolipoamide ⇌ NADH + H+ + Lipoamide  (cytosol)
   Genes: THETH_RS02125
   KEGG R01698

168. isohexadecanoyl-lipoteichoic acid synthesis (n=24), linked, N-acetylglucosamine substituted (rxn10315_c0), EC 2.7.8.-
   24 UDP-N-acetylglucosamine + Isohexadecanoyllipoteichoic acid (n=24), linked, unsubstituted ⇌ 24 UDP + Isohexadecanoyllipoteichoic acid (n=24), linked, N-acetyl-D-glucosamine  (cytosol)
   Genes: THETH_RS03095

169. 6-phospho-beta-D-glucosyl-(1->4)-D-glucose 6-phosphoglucohydrolase (rxn00608_c0), EC 3.2.1.86
   H2O + cellobiose 6-phoshate → D-Glucose + D-glucose-6-phosphate  (cytosol)
   Genes: THETH_RS02235
   KEGG R00839

170. 1,4-alpha-glucan-branching enzyme (rxn05740_c0)
   Phosphate + Glycogen ⇌ Glucose-1-phosphate + glycogen(n-1)  (cytosol)
   Genes: THETH_RS02225

171. rxn04133 (rxn04133_c0)
   H2O + 5-Hydroxyisourate → CO2 + H+ + Allantoin  (cytosol)
   KEGG R06064

172. 8-methyl-nonanoyl-ACP:malonyl-[acyl-carrier-protein] C-acyltransferase (decarboxylating) (rxn05421_c0), EC 2.3.1.0
   Malonyl-acyl-carrierprotein- + 8-methyl-nonanoyl-ACP → CO2 + ACP + 10-methyl-3-oxo-undecanoyl-ACP  (cytosol)
   Genes: THETH_RS06355 and THETH_RS06300 and THETH_RS04135

173. 10-methyl-3-oxo-undecanoyl-ACP:NADP+ oxidoreductase (rxn05422_c0), EC 1.1.1.0
   NADPH + H+ + 10-methyl-3-oxo-undecanoyl-ACP ⇌ NADP + 10-methyl-3-hydroxy-undecanoyl-ACP  (cytosol)
   Genes: THETH_RS06310

174. myristoyl-lipoteichoic acid synthesis (n=24), linked, N-acetylglucosamine substituted (rxn10308_c0), EC 2.7.8.-
   24 UDP-N-acetylglucosamine + Myristoyllipoteichoic acid (n=24), linked, unsubstituted ⇌ 24 UDP + Myristoyllipoteichoic acid (n=24), linked, N-acetyl-D-glucosamine  (cytosol)
   Genes: THETH_RS03095

175. isotetradecanoyl-lipoteichoic acid synthesis (n=24), linked, N-acetylglucosamine substituted (rxn10312_c0), EC 2.7.8.-
   24 UDP-N-acetylglucosamine + Isotetradecanoyllipoteichoic acid (n=24), linked, unsubstituted ⇌ 24 UDP + Isotetradecanoyllipoteichoic acid (n=24), linked, N-acetyl-D-glucosamine  (cytosol)
   Genes: THETH_RS03095

176. 10-methyl-undecanoyl-ACP:malonyl-[acyl-carrier-protein] C-acyltransferase (decarboxylating) (rxn05425_c0), EC 2.3.1.0
   Malonyl-acyl-carrierprotein- + 10-methyl-undecanoyl-ACP → CO2 + ACP + 12-methyl-3-oxo-tridecanoyl-ACP  (cytosol)
   Genes: THETH_RS06300 and THETH_RS04135 and THETH_RS06355

177. 12-methyl-3-oxo-tridecanoyl-ACP:NADP+ oxidoreductase (rxn05426_c0), EC 1.1.1.0
   NADPH + H+ + 12-methyl-3-oxo-tridecanoyl-ACP ⇌ NADP + 12-methyl-3-hydroxy-tridecanoyl-ACP  (cytosol)
   Genes: THETH_RS06310

178. menaquinone biosynthesis protein-related (rxn04675_c0), EC 2.5.1.64, 4.1.1.71, 4.1.3.-
   2-Oxoglutarate + H+ + Isochorismate → CO2 + Pyruvate + SHCHC  (cytosol)

179. 4-hydroxy-benzyl-alcohol dehydrogenase (rxn12239_c0)
   NAD + 4-Hydroxy-benzylalcohol → NADH + H+ + p-Hydroxybenzaldehyde  (cytosol)

180. 2-octaprenyl-6-methoxyphenol hydroxylase (rxn12224_c0)
   O2 + 2-Octaprenyl-6-methoxyphenol → H2O + 2-Octaprenyl-6-methoxy-1,4-benzoquinone  (cytosol)

181. citrate oxaloacetate-lyase (forming acetate from the pro-S carboxymethyl group of citrate) (rxn00265_c0), EC 4.1.3.6
   Acetate + Oxaloacetate → Citrate  (cytosol)
   KEGG R00362

182. citrate hydroxymutase (rxn00973_c0), EC 4.2.1.3
   Citrate ⇌ Isocitrate  (cytosol)
   Genes: THETH_RS01010
   KEGG R01324

183. 2-octaprenylphenol hydroxylase (rxn12225_c0)
   O2 + 2 2-Octaprenylphenol → 2 2-Octaprenyl-6-hydroxyphenol  (cytosol)

184. alpha-D-Glucose-1-phosphate:alpha-D-glucose-1-phosphate 4-alpha-D-glucosyltransferase (dephosphorylating) (rxn00703_c0), EC 2.4.1.139
   2 Phosphate + Maltose → H2O + 2 Glucose-1-phosphate  (cytosol)
   KEGG R06061

185. stearoyl-cardiolipin synthase (rxn10336_c0)
   2 Phosphatidylglycerol dioctadecanoyl → Glycerol + Stearoylcardiolipin (B. subtilis)  (cytosol)

186. S-Adenosyl-L-methionine hydrolase (rxn00125_c0), EC 3.3.1.2
   H+ + 5-Methylthioadenosine + L-Homoserine → H2O + S-Adenosyl-L-methionine  (cytosol)
   KEGG R00175